A KEGG organism pathway
Organism: Mannheimia varigena USDA-ARS-USMARC-1296 (Prokaryotes > Bacteria > other Gammaproteobacteria > Mannheimia)
Projected from a reference pathway through KEGG orthologs, so not all of it need apply to this organism.

## Genes
X808_9970: 30S ribosomal protein S1 [K02945]
X808_12530: 30S ribosomal protein S2 [K02967]
X808_20480: 30S ribosomal protein S3 [K02982]
X808_1190: 30S ribosomal protein S4 [K02986]
X808_1120: 30S ribosomal protein S5 [K02988]
X808_5160: 30S ribosomal protein S6 [K02990]
X808_18120: 30S ribosomal protein S7 [K02992]
X808_1090: 30S ribosomal protein S8 [K02994]
X808_9840: 30S ribosomal protein S9 [K02996]
X808_20550: 30S ribosomal protein S10 [K02946]
X808_1180: 30S ribosomal protein S11 [K02948]
X808_18130: 30S ribosomal protein S12 [K02950]
X808_1170: 30S ribosomal protein S13 [K02952]
X808_1080: 30S ribosomal protein S14 [K02954]
X808_15010: 30S ribosomal protein S15 [K02956]
X808_1720: 30S ribosomal protein S16 [K02959]
X808_20450: 30S ribosomal protein S17 [K02961]
X808_5180: 30S ribosomal protein S18 [K02963]
X808_20500: 30S ribosomal protein S19 [K02965]
X808_620: 30S ribosomal protein S20 [K02968]
X808_3090: 30S ribosomal protein S21 [K02970]
X808_19650: 50S ribosomal protein L1 [K02863]
X808_20510: 50S ribosomal protein L2 [K02886]
X808_20540: 50S ribosomal protein L3 [K02906]
X808_20530: 50S ribosomal protein L4 [K02926]
X808_1070: 50S ribosomal protein L5 [K02931]
X808_1100: 50S ribosomal protein L6 [K02933]
X808_19630: 50S ribosomal protein L7/L12 [K02935]
X808_5190: 50S ribosomal protein L9 [K02939]
X808_19640: 50S ribosomal protein L10 [K02864]
X808_19660: 50S ribosomal protein L11 [K02867]
X808_9830: 50S ribosomal protein L13 [K02871]
X808_1050: 50S ribosomal protein L14 [K02874]
X808_1140: 50S ribosomal protein L15 [K02876]
X808_20470: 50S ribosomal protein L16 [K02878]
X808_1210: 50S ribosomal protein L17 [K02879]
X808_1110: 50S ribosomal protein L18 [K02881]
X808_1750: 50S ribosomal protein L19 [K02884]
X808_7230: 50S ribosomal protein L20 [K02887]
X808_18940: 50S ribosomal protein L21 [K02888]
X808_20490: 50S ribosomal protein L22 [K02890]
X808_20520: 50S ribosomal protein L23 [K02892]
X808_1060: 50S ribosomal protein L24 [K02895]
X808_12080: 50S ribosomal protein L25 [K02897]
X808_18930: 50S ribosomal protein L27 [K02899]
X808_2170: 50S ribosomal protein L28 [K02902]
X808_20460: 50S ribosomal protein L29 [K02904]
X808_1130: 50S ribosomal protein L30 [K02907]
X808_18370: 50S ribosomal protein L31 type B [K02909]
X808_14220: 50S ribosomal protein L31 [K02909]
X808_2610: 50S ribosomal protein L32 [K02911]
X808_2180: 50S ribosomal protein L33 [K02913]
X808_2920: 50S ribosomal protein L34 [K02914]
X808_7240: 50S ribosomal protein L35 [K02916]
X808_1160: 50S ribosomal protein L36 [K02919]
X808_18380: 50S ribosomal protein L36 2 [K02919]
X808_r160: 16S ribosomal RNA [K01977]
X808_r190: 16S ribosomal RNA [K01977]
X808_r150: 16S ribosomal RNA [K01977]
X808_r200: 16S ribosomal RNA [K01977]
X808_r170: 16S ribosomal RNA [K01977]
X808_r180: 16S ribosomal RNA [K01977]
X808_r100: 23S ribosomal RNA [K01980]
X808_r130: 23S ribosomal RNA [K01980]
X808_r110: 23S ribosomal RNA [K01980]
X808_r120: 23S ribosomal RNA [K01980]
X808_r90: 23S ribosomal RNA [K01980]
X808_r140: 23S ribosomal RNA [K01980]
X808_r10: 5S ribosomal RNA [K01985]
X808_r60: 5S ribosomal RNA [K01985]
X808_r50: 5S ribosomal RNA [K01985]
X808_r80: 5S ribosomal RNA [K01985]
X808_r30: 5S ribosomal RNA [K01985]
X808_r20: 5S ribosomal RNA [K01985]
X808_r40: 5S ribosomal RNA [K01985]
X808_r70: 5S ribosomal RNA [K01985]

The pathway described above: Ribosome - Mannheimia varigena USDA-ARS-USMARC-1296
KEGG pathway mvi03010
Class: Genetic Information Processing > Translation
